Organism: Homo sapiens

## Associated metabolites
PC(DiMe(13,5)/20:4(5Z,8Z,11Z,14Z)-OH(20)); PC(DiMe(13,5)/20:4(6E,8Z,11Z,13E)-2OH(5S,15S)); PC(DiMe(13,5)/20:4(6E,8Z,11Z,14Z)+=O(5)); PC(DiMe(13,5)/20:4(6E,8Z,11Z,14Z)-OH(5S)); PC(DiMe(13,5)/20:4(6Z,8E,10E,14Z)-2OH(5S,12R)); PC(DiMe(13,5)/20:4(7E,9E,11Z,13E)-3OH(5S,6R,15S)); PC(DiMe(13,5)/20:4(8Z,11Z,14Z,17Z)-2OH(5S,6R)); PC(DiMe(13,5)/20:5(5Z,8Z,10E,14Z,17Z)-OH(12)); PC(DiMe(13,5)/20:5(5Z,8Z,11Z,14Z,16E)-OH(18)); PC(DiMe(13,5)/20:5(5Z,8Z,11Z,14Z,16E)-OH(18R)); PC(DiMe(13,5)/20:5(6E,8Z,11Z,14Z,17Z)-OH(5)); PC(DiMe(13,5)/20:5(7Z,9Z,11E,13E,17Z)-3OH(5,6,15)); PC(DiMe(13,5)/22:5(4Z,7Z,10Z,13Z,19Z)-O(16,17)); PC(DiMe(13,5)/22:6(4Z,7Z,10Z,12E,16Z,19Z)-OH(14)); PC(DiMe(13,5)/22:6(4Z,7Z,10Z,13E,15E,19Z)-OH(17)); PC(DiMe(13,5)/22:6(4Z,7Z,11E,13Z,15E,19Z)-2OH(10S,17)); PC(DiMe(13,5)/22:6(4Z,8Z,10Z,13Z,16Z,19Z)-OH(7)); PC(DiMe(13,5)/22:6(5Z,7Z,10Z,13Z,16Z,19Z)-OH(4)); PC(DiMe(13,5)/22:6(5Z,8E,10Z,13Z,15E,19Z)-2OH(7S, 17S)); PC(DiMe(13,5)/5-iso PGF2VI); PC(DiMe(13,5)/6 keto-PGF1alpha); PC(DiMe(13,5)/DiMe(11,3)); PC(DiMe(13,5)/DiMe(11,5)); PC(DiMe(13,5)/DiMe(13,5)); PC(DiMe(13,5)/DiMe(9,3)); PC(DiMe(13,5)/DiMe(9,5)); PC(DiMe(13,5)/LTE4); PC(DiMe(13,5)/MonoMe(11,3)); PC(DiMe(13,5)/MonoMe(11,5)); PC(DiMe(13,5)/MonoMe(13,5)); PC(DiMe(13,5)/MonoMe(9,5)); PC(DiMe(13,5)/PGD1); PC(DiMe(13,5)/PGD2); PC(DiMe(13,5)/PGE1); PC(DiMe(13,5)/PGE2); PC(DiMe(13,5)/PGF1alpha); PC(DiMe(13,5)/PGF2alpha); PC(DiMe(13,5)/PGJ2); PC(DiMe(13,5)/TXB2); PC(DiMe(9,3)/18:1(12Z)-2OH(9,10)); PC(DiMe(9,3)/18:1(12Z)-O(9S,10R)); PC(DiMe(9,3)/18:1(9Z)-O(12,13)); PC(DiMe(9,3)/18:2(10E,12Z)+=O(9)); PC(DiMe(9,3)/18:2(9Z,11E)+=O(13)); PC(DiMe(9,3)/18:3(10,12,15)-OH(9)); PC(DiMe(9,3)/18:3(9,11,15)-OH(13)); PC(DiMe(9,3)/20:3(5Z,11Z,14Z)-O(8,9)); PC(DiMe(9,3)/20:3(5Z,8Z,11Z)-O(14R,15S)); PC(DiMe(9,3)/20:3(5Z,8Z,14Z)-O(11S,12R)); PC(DiMe(9,3)/20:3(6,8,11)-OH(5)); PC(DiMe(9,3)/20:3(8Z,11Z,14Z)-2OH(5,6)); PC(DiMe(9,3)/20:3(8Z,11Z,14Z)-O(5,6)); PC(DiMe(9,3)/20:4(5E,8Z,12Z,14Z)-OH(11R)); PC(DiMe(9,3)/20:4(5Z,7E,11Z,14Z)-OH(9)); PC(DiMe(9,3)/20:4(5Z,8Z,10E,14Z)-OH(12S)); PC(DiMe(9,3)/20:4(5Z,8Z,11Z,13E)+=O(15)); PC(DiMe(9,3)/20:4(5Z,8Z,11Z,13E)-OH(15S)); PC(DiMe(9,3)/20:4(5Z,8Z,11Z,14Z)-OH(16R)); PC(DiMe(9,3)/20:4(5Z,8Z,11Z,14Z)-OH(17)); PC(DiMe(9,3)/20:4(5Z,8Z,11Z,14Z)-OH(18R)); PC(DiMe(9,3)/20:4(5Z,8Z,11Z,14Z)-OH(19S)); PC(DiMe(9,3)/20:4(5Z,8Z,11Z,14Z)-OH(20)); PC(DiMe(9,3)/20:4(6E,8Z,11Z,13E)-2OH(5S,15S)); PC(DiMe(9,3)/20:4(6E,8Z,11Z,14Z)+=O(5)); PC(DiMe(9,3)/20:4(6E,8Z,11Z,14Z)-OH(5S)); PC(DiMe(9,3)/20:4(6Z,8E,10E,14Z)-2OH(5S,12R)); PC(DiMe(9,3)/20:4(7E,9E,11Z,13E)-3OH(5S,6R,15S)); PC(DiMe(9,3)/20:4(8Z,11Z,14Z,17Z)-2OH(5S,6R)); PC(DiMe(9,3)/20:5(5Z,8Z,10E,14Z,17Z)-OH(12)); PC(DiMe(9,3)/20:5(5Z,8Z,11Z,14Z,16E)-OH(18)); PC(DiMe(9,3)/20:5(5Z,8Z,11Z,14Z,16E)-OH(18R)); PC(DiMe(9,3)/20:5(6E,8Z,11Z,14Z,17Z)-OH(5)); PC(DiMe(9,3)/20:5(7Z,9Z,11E,13E,17Z)-3OH(5,6,15)); PC(DiMe(9,3)/22:5(4Z,7Z,10Z,13Z,19Z)-O(16,17)); PC(DiMe(9,3)/22:6(4Z,7Z,10Z,12E,16Z,19Z)-OH(14)); PC(DiMe(9,3)/22:6(4Z,7Z,10Z,13E,15E,19Z)-OH(17)); PC(DiMe(9,3)/22:6(4Z,7Z,11E,13Z,15E,19Z)-2OH(10S,17)); PC(DiMe(9,3)/22:6(4Z,8Z,10Z,13Z,16Z,19Z)-OH(7)); PC(DiMe(9,3)/22:6(5Z,7Z,10Z,13Z,16Z,19Z)-OH(4)); PC(DiMe(9,3)/22:6(5Z,8E,10Z,13Z,15E,19Z)-2OH(7S, 17S)); PC(DiMe(9,3)/5-iso PGF2VI); PC(DiMe(9,3)/6 keto-PGF1alpha); PC(DiMe(9,3)/DiMe(11,3)); PC(DiMe(9,3)/DiMe(11,5)); PC(DiMe(9,3)/DiMe(13,5)); PC(DiMe(9,3)/DiMe(9,3)); PC(DiMe(9,3)/DiMe(9,5)); PC(DiMe(9,3)/LTE4); PC(DiMe(9,3)/MonoMe(11,3)); PC(DiMe(9,3)/MonoMe(11,5)); PC(DiMe(9,3)/MonoMe(13,5)); PC(DiMe(9,3)/MonoMe(9,5)); PC(DiMe(9,3)/PGD1); PC(DiMe(9,3)/PGD2); PC(DiMe(9,3)/PGE1); PC(DiMe(9,3)/PGE2); PC(DiMe(9,3)/PGF1alpha); PC(DiMe(9,3)/PGF2alpha); PC(DiMe(9,3)/PGJ2); PC(DiMe(9,3)/TXB2); PC(DiMe(9,5)/18:1(12Z)-2OH(9,10)); PC(DiMe(9,5)/18:1(12Z)-O(9S,10R)); PC(DiMe(9,5)/18:1(9Z)-O(12,13)); PC(DiMe(9,5)/18:2(10E,12Z)+=O(9)); PC(DiMe(9,5)/18:2(9Z,11E)+=O(13)); PC(DiMe(9,5)/18:3(10,12,15)-OH(9)); PC(DiMe(9,5)/18:3(9,11,15)-OH(13)); PC(DiMe(9,5)/20:3(5Z,11Z,14Z)-O(8,9)); PC(DiMe(9,5)/20:3(5Z,8Z,11Z)-O(14R,15S)); PC(DiMe(9,5)/20:3(5Z,8Z,14Z)-O(11S,12R)); PC(DiMe(9,5)/20:3(6,8,11)-OH(5)); PC(DiMe(9,5)/20:3(8Z,11Z,14Z)-2OH(5,6)); PC(DiMe(9,5)/20:3(8Z,11Z,14Z)-O(5,6)); PC(DiMe(9,5)/20:4(5E,8Z,12Z,14Z)-OH(11R)); PC(DiMe(9,5)/20:4(5Z,7E,11Z,14Z)-OH(9)); PC(DiMe(9,5)/20:4(5Z,8Z,10E,14Z)-OH(12S)); PC(DiMe(9,5)/20:4(5Z,8Z,11Z,13E)+=O(15)); PC(DiMe(9,5)/20:4(5Z,8Z,11Z,13E)-OH(15S)); PC(DiMe(9,5)/20:4(5Z,8Z,11Z,14Z)-OH(16R)); PC(DiMe(9,5)/20:4(5Z,8Z,11Z,14Z)-OH(17)); PC(DiMe(9,5)/20:4(5Z,8Z,11Z,14Z)-OH(18R)); PC(DiMe(9,5)/20:4(5Z,8Z,11Z,14Z)-OH(19S)); PC(DiMe(9,5)/20:4(5Z,8Z,11Z,14Z)-OH(20)); PC(DiMe(9,5)/20:4(6E,8Z,11Z,13E)-2OH(5S,15S)); PC(DiMe(9,5)/20:4(6E,8Z,11Z,14Z)+=O(5)); PC(DiMe(9,5)/20:4(6E,8Z,11Z,14Z)-OH(5S)); PC(DiMe(9,5)/20:4(6Z,8E,10E,14Z)-2OH(5S,12R)); PC(DiMe(9,5)/20:4(7E,9E,11Z,13E)-3OH(5S,6R,15S)); PC(DiMe(9,5)/20:4(8Z,11Z,14Z,17Z)-2OH(5S,6R)); PC(DiMe(9,5)/20:5(5Z,8Z,10E,14Z,17Z)-OH(12)); PC(DiMe(9,5)/20:5(5Z,8Z,11Z,14Z,16E)-OH(18)); PC(DiMe(9,5)/20:5(5Z,8Z,11Z,14Z,16E)-OH(18R)); PC(DiMe(9,5)/20:5(6E,8Z,11Z,14Z,17Z)-OH(5)); PC(DiMe(9,5)/20:5(7Z,9Z,11E,13E,17Z)-3OH(5,6,15)); PC(DiMe(9,5)/22:5(4Z,7Z,10Z,13Z,19Z)-O(16,17)); PC(DiMe(9,5)/22:6(4Z,7Z,10Z,12E,16Z,19Z)-OH(14)); PC(DiMe(9,5)/22:6(4Z,7Z,10Z,13E,15E,19Z)-OH(17)); PC(DiMe(9,5)/22:6(4Z,7Z,11E,13Z,15E,19Z)-2OH(10S,17)); PC(DiMe(9,5)/22:6(4Z,8Z,10Z,13Z,16Z,19Z)-OH(7)); PC(DiMe(9,5)/22:6(5Z,7Z,10Z,13Z,16Z,19Z)-OH(4)); PC(DiMe(9,5)/22:6(5Z,8E,10Z,13Z,15E,19Z)-2OH(7S, 17S)); PC(DiMe(9,5)/5-iso PGF2VI); PC(DiMe(9,5)/6 keto-PGF1alpha); PC(DiMe(9,5)/DiMe(11,3)); PC(DiMe(9,5)/DiMe(11,5)); PC(DiMe(9,5)/DiMe(13,5)); PC(DiMe(9,5)/DiMe(9,3)); PC(DiMe(9,5)/DiMe(9,5)); PC(DiMe(9,5)/LTE4); PC(DiMe(9,5)/MonoMe(11,3)); PC(DiMe(9,5)/MonoMe(11,5)); PC(DiMe(9,5)/MonoMe(13,5)); PC(DiMe(9,5)/MonoMe(9,5)); PC(DiMe(9,5)/PGD1); PC(DiMe(9,5)/PGD2); PC(DiMe(9,5)/PGE1); PC(DiMe(9,5)/PGE2); PC(DiMe(9,5)/PGF1alpha); PC(DiMe(9,5)/PGF2alpha); PC(DiMe(9,5)/PGJ2); PC(DiMe(9,5)/TXB2); PC(LTE4/14:0); PC(LTE4/14:1(9Z)); PC(LTE4/15:0); PC(LTE4/16:0); PC(LTE4/16:1(9Z)); PC(LTE4/17:0); PC(LTE4/18:0); PC(LTE4/18:1(11Z)); PC(LTE4/18:1(9Z)); PC(LTE4/18:2(9Z,12Z)); PC(LTE4/18:3(6Z,9Z,12Z)); PC(LTE4/18:3(9Z,12Z,15Z)); PC(LTE4/18:4(6Z,9Z,12Z,15Z)); PC(LTE4/20:0); PC(LTE4/20:1(11Z)); PC(LTE4/20:2(11Z,14Z)); PC(LTE4/20:3(5Z,8Z,11Z)); PC(LTE4/20:3(8Z,11Z,14Z)); PC(LTE4/20:4(5Z,8Z,11Z,14Z)); PC(LTE4/20:4(8Z,11Z,14Z,17Z)); PC(LTE4/20:5(5Z,8Z,11Z,14Z,17Z)); PC(LTE4/22:0); PC(LTE4/22:1(13Z)); PC(LTE4/22:2(13Z,16Z)); PC(LTE4/22:3(10Z,13Z,16Z)); PC(LTE4/22:4(7Z,10Z,13Z,16Z)); PC(LTE4/22:5(4Z,7Z,10Z,13Z,16Z)); PC(LTE4/22:5(7Z,10Z,13Z,16Z,19Z)); PC(LTE4/22:6(4Z,7Z,10Z,13Z,16Z,19Z)); PC(LTE4/24:0); PC(LTE4/24:1(15Z)); PC(LTE4/2:0); PC(LTE4/DiMe(11,3)); PC(LTE4/DiMe(11,5)); PC(LTE4/DiMe(13,5)); PC(LTE4/DiMe(9,3)); PC(LTE4/DiMe(9,5)); PC(LTE4/P-16:0); PC(LTE4/P-18:0); PC(LTE4/P-18:1(11Z)); PC(LTE4/P-18:1(9Z)); PC(MonoMe(11,3)/DiMe(11,3)); PC(MonoMe(11,3)/DiMe(11,5)); PC(MonoMe(11,3)/DiMe(13,5)); PC(MonoMe(11,3)/DiMe(9,3)); PC(MonoMe(11,3)/DiMe(9,5)); PC(MonoMe(11,3)/MonoMe(11,3)); PC(MonoMe(11,3)/MonoMe(11,5)); PC(MonoMe(11,3)/MonoMe(13,5)); PC(MonoMe(11,3)/MonoMe(9,5)); PC(MonoMe(11,5)/DiMe(11,3)); PC(MonoMe(11,5)/DiMe(11,5)); PC(MonoMe(11,5)/DiMe(13,5)); PC(MonoMe(11,5)/DiMe(9,3)); PC(MonoMe(11,5)/DiMe(9,5)); PC(MonoMe(11,5)/MonoMe(11,3)); PC(MonoMe(11,5)/MonoMe(11,5)); PC(MonoMe(11,5)/MonoMe(13,5)); PC(MonoMe(11,5)/MonoMe(9,5)); PC(MonoMe(13,5)/DiMe(11,3)); PC(MonoMe(13,5)/DiMe(11,5)); PC(MonoMe(13,5)/DiMe(13,5)); PC(MonoMe(13,5)/DiMe(9,3)); PC(MonoMe(13,5)/DiMe(9,5)); PC(MonoMe(13,5)/MonoMe(11,3)); PC(MonoMe(13,5)/MonoMe(11,5)); PC(MonoMe(13,5)/MonoMe(13,5)); PC(MonoMe(13,5)/MonoMe(9,5)); PC(MonoMe(9,5)/DiMe(11,3)); PC(MonoMe(9,5)/DiMe(11,5)); PC(MonoMe(9,5)/DiMe(13,5)); PC(MonoMe(9,5)/DiMe(9,3)); PC(MonoMe(9,5)/DiMe(9,5)); PC(MonoMe(9,5)/MonoMe(11,3)); PC(MonoMe(9,5)/MonoMe(11,5)); PC(MonoMe(9,5)/MonoMe(13,5)); PC(MonoMe(9,5)/MonoMe(9,5)); PC(O-16:0/20:3(8Z,11Z,14Z)); PC(O-16:0/20:5(5Z,8Z,11Z,14Z,17Z)); PC(P-16:0/18:1(12Z)-2OH(9,10)); PC(P-16:0/18:1(12Z)-O(9S,10R)); PC(P-16:0/18:1(9Z)-O(12,13)); PC(P-16:0/18:2(10E,12Z)+=O(9)); PC(P-16:0/18:2(9Z,11E)+=O(13)); PC(P-16:0/18:3(10,12,15)-OH(9)); PC(P-16:0/18:3(9,11,15)-OH(13)); PC(P-16:0/20:3(5Z,11Z,14Z)-O(8,9)); PC(P-16:0/20:3(5Z,8Z,11Z)-O(14R,15S)); PC(P-16:0/20:3(5Z,8Z,14Z)-O(11S,12R)); PC(P-16:0/20:3(6,8,11)-OH(5)); PC(P-16:0/20:3(8Z,11Z,14Z)-2OH(5,6)); PC(P-16:0/20:3(8Z,11Z,14Z)-O(5,6)); PC(P-16:0/20:4(5E,8Z,12Z,14Z)-OH(11R)); PC(P-16:0/20:4(5Z,7E,11Z,14Z)-OH(9)); PC(P-16:0/20:4(5Z,8Z,10E,14Z)-OH(12S)); PC(P-16:0/20:4(5Z,8Z,11Z,13E)+=O(15)); PC(P-16:0/20:4(5Z,8Z,11Z,13E)-OH(15S)); PC(P-16:0/20:4(5Z,8Z,11Z,14Z)-OH(16R)); PC(P-16:0/20:4(5Z,8Z,11Z,14Z)-OH(17)); PC(P-16:0/20:4(5Z,8Z,11Z,14Z)-OH(18R)); PC(P-16:0/20:4(5Z,8Z,11Z,14Z)-OH(19S)); PC(P-16:0/20:4(5Z,8Z,11Z,14Z)-OH(20)); PC(P-16:0/20:4(6E,8Z,11Z,13E)-2OH(5S,15S)); PC(P-16:0/20:4(6E,8Z,11Z,14Z)+=O(5)); PC(P-16:0/20:4(6E,8Z,11Z,14Z)-OH(5S)); PC(P-16:0/20:4(6Z,8E,10E,14Z)-2OH(5S,12R)); PC(P-16:0/20:4(7E,9E,11Z,13E)-3OH(5S,6R,15S)); PC(P-16:0/20:4(8Z,11Z,14Z,17Z)-2OH(5S,6R)); PC(P-16:0/20:5(5Z,8Z,10E,14Z,17Z)-OH(12)); PC(P-16:0/20:5(5Z,8Z,11Z,14Z,16E)-OH(18)); PC(P-16:0/20:5(5Z,8Z,11Z,14Z,16E)-OH(18R)); PC(P-16:0/20:5(6E,8Z,11Z,14Z,17Z)-OH(5)); PC(P-16:0/20:5(7Z,9Z,11E,13E,17Z)-3OH(5,6,15)); PC(P-16:0/22:5(4Z,7Z,10Z,13Z,19Z)-O(16,17)); PC(P-16:0/22:6(4Z,7Z,10Z,12E,16Z,19Z)-OH(14)); PC(P-16:0/22:6(4Z,7Z,10Z,13E,15E,19Z)-OH(17)); PC(P-16:0/22:6(4Z,7Z,11E,13Z,15E,19Z)-2OH(10S,17)); PC(P-16:0/22:6(4Z,8Z,10Z,13Z,16Z,19Z)-OH(7)); PC(P-16:0/22:6(5Z,7Z,10Z,13Z,16Z,19Z)-OH(4)); PC(P-16:0/22:6(5Z,8E,10Z,13Z,15E,19Z)-2OH(7S, 17S)); PC(P-16:0/5-iso PGF2VI); PC(P-16:0/6 keto-PGF1alpha); PC(P-16:0/LTE4); PC(P-16:0/PGD1); PC(P-16:0/PGD2); PC(P-16:0/PGE1); PC(P-16:0/PGE2); PC(P-16:0/PGF1alpha); PC(P-16:0/PGF2alpha); PC(P-16:0/PGJ2); PC(P-16:0/TXB2); PC(P-18:0/18:1(12Z)-2OH(9,10)); PC(P-18:0/18:1(12Z)-O(9S,10R)); PC(P-18:0/18:1(9Z)-O(12,13)); PC(P-18:0/18:2(10E,12Z)+=O(9)); PC(P-18:0/18:2(9Z,11E)+=O(13)); PC(P-18:0/18:3(10,12,15)-OH(9)); PC(P-18:0/18:3(9,11,15)-OH(13)); PC(P-18:0/20:3(5Z,11Z,14Z)-O(8,9)); PC(P-18:0/20:3(5Z,8Z,11Z)-O(14R,15S)); PC(P-18:0/20:3(5Z,8Z,14Z)-O(11S,12R)); PC(P-18:0/20:3(6,8,11)-OH(5)); PC(P-18:0/20:3(8Z,11Z,14Z)-2OH(5,6)); PC(P-18:0/20:3(8Z,11Z,14Z)-O(5,6)); PC(P-18:0/20:4(5E,8Z,12Z,14Z)-OH(11R)); PC(P-18:0/20:4(5Z,7E,11Z,14Z)-OH(9)); PC(P-18:0/20:4(5Z,8Z,10E,14Z)-OH(12S)); PC(P-18:0/20:4(5Z,8Z,11Z,13E)+=O(15)); PC(P-18:0/20:4(5Z,8Z,11Z,13E)-OH(15S)); PC(P-18:0/20:4(5Z,8Z,11Z,14Z)-OH(16R)); PC(P-18:0/20:4(5Z,8Z,11Z,14Z)-OH(17)); PC(P-18:0/20:4(5Z,8Z,11Z,14Z)-OH(18R)); PC(P-18:0/20:4(5Z,8Z,11Z,14Z)-OH(19S)); PC(P-18:0/20:4(5Z,8Z,11Z,14Z)-OH(20)); PC(P-18:0/20:4(6E,8Z,11Z,13E)-2OH(5S,15S)); PC(P-18:0/20:4(6E,8Z,11Z,14Z)+=O(5)); PC(P-18:0/20:4(6E,8Z,11Z,14Z)-OH(5S)); PC(P-18:0/20:4(6Z,8E,10E,14Z)-2OH(5S,12R)); PC(P-18:0/20:4(7E,9E,11Z,13E)-3OH(5S,6R,15S)); PC(P-18:0/20:4(8Z,11Z,14Z,17Z)-2OH(5S,6R)); PC(P-18:0/20:5(5Z,8Z,10E,14Z,17Z)-OH(12)); PC(P-18:0/20:5(5Z,8Z,11Z,14Z,16E)-OH(18)); PC(P-18:0/20:5(5Z,8Z,11Z,14Z,16E)-OH(18R)); PC(P-18:0/20:5(6E,8Z,11Z,14Z,17Z)-OH(5)); PC(P-18:0/20:5(7Z,9Z,11E,13E,17Z)-3OH(5,6,15)); PC(P-18:0/22:5(4Z,7Z,10Z,13Z,19Z)-O(16,17)); PC(P-18:0/22:6(4Z,7Z,10Z,12E,16Z,19Z)-OH(14)); PC(P-18:0/22:6(4Z,7Z,10Z,13E,15E,19Z)-OH(17)); PC(P-18:0/22:6(4Z,7Z,11E,13Z,15E,19Z)-2OH(10S,17)); PC(P-18:0/22:6(4Z,8Z,10Z,13Z,16Z,19Z)-OH(7)); PC(P-18:0/22:6(5Z,7Z,10Z,13Z,16Z,19Z)-OH(4)); PC(P-18:0/22:6(5Z,8E,10Z,13Z,15E,19Z)-2OH(7S, 17S)); PC(P-18:0/5-iso PGF2VI); PC(P-18:0/6 keto-PGF1alpha); PC(P-18:0/LTE4); PC(P-18:0/PGD1); PC(P-18:0/PGD2); PC(P-18:0/PGE1); PC(P-18:0/PGE2); PC(P-18:0/PGF1alpha); PC(P-18:0/PGF2alpha); PC(P-18:0/PGJ2); PC(P-18:0/TXB2); PC(P-18:1(11Z)/18:1(12Z)-2OH(9,10)); PC(P-18:1(11Z)/18:1(12Z)-O(9S,10R)); PC(P-18:1(11Z)/18:1(9Z)-O(12,13)); PC(P-18:1(11Z)/18:2(10E,12Z)+=O(9)); PC(P-18:1(11Z)/18:2(9Z,11E)+=O(13)); PC(P-18:1(11Z)/18:3(10,12,15)-OH(9)); PC(P-18:1(11Z)/18:3(9,11,15)-OH(13)); PC(P-18:1(11Z)/20:3(5Z,11Z,14Z)-O(8,9)); PC(P-18:1(11Z)/20:3(5Z,8Z,11Z)-O(14R,15S)); PC(P-18:1(11Z)/20:3(5Z,8Z,14Z)-O(11S,12R)); PC(P-18:1(11Z)/20:3(6,8,11)-OH(5)); PC(P-18:1(11Z)/20:3(8Z,11Z,14Z)-2OH(5,6)); PC(P-18:1(11Z)/20:3(8Z,11Z,14Z)-O(5,6)); PC(P-18:1(11Z)/20:4(5E,8Z,12Z,14Z)-OH(11R)); PC(P-18:1(11Z)/20:4(5Z,7E,11Z,14Z)-OH(9)); PC(P-18:1(11Z)/20:4(5Z,8Z,10E,14Z)-OH(12S)); PC(P-18:1(11Z)/20:4(5Z,8Z,11Z,13E)+=O(15)); PC(P-18:1(11Z)/20:4(5Z,8Z,11Z,13E)-OH(15S)); PC(P-18:1(11Z)/20:4(5Z,8Z,11Z,14Z)-OH(16R)); PC(P-18:1(11Z)/20:4(5Z,8Z,11Z,14Z)-OH(17)); PC(P-18:1(11Z)/20:4(5Z,8Z,11Z,14Z)-OH(18R)); PC(P-18:1(11Z)/20:4(5Z,8Z,11Z,14Z)-OH(19S)); PC(P-18:1(11Z)/20:4(5Z,8Z,11Z,14Z)-OH(20)); PC(P-18:1(11Z)/20:4(6E,8Z,11Z,13E)-2OH(5S,15S)); PC(P-18:1(11Z)/20:4(6E,8Z,11Z,14Z)+=O(5)); PC(P-18:1(11Z)/20:4(6E,8Z,11Z,14Z)-OH(5S)); PC(P-18:1(11Z)/20:4(6Z,8E,10E,14Z)-2OH(5S,12R)); PC(P-18:1(11Z)/20:4(7E,9E,11Z,13E)-3OH(5S,6R,15S)); PC(P-18:1(11Z)/20:4(8Z,11Z,14Z,17Z)-2OH(5S,6R)); PC(P-18:1(11Z)/20:5(5Z,8Z,10E,14Z,17Z)-OH(12)); PC(P-18:1(11Z)/20:5(5Z,8Z,11Z,14Z,16E)-OH(18)); PC(P-18:1(11Z)/20:5(5Z,8Z,11Z,14Z,16E)-OH(18R)); PC(P-18:1(11Z)/20:5(6E,8Z,11Z,14Z,17Z)-OH(5)); PC(P-18:1(11Z)/20:5(7Z,9Z,11E,13E,17Z)-3OH(5,6,15)); PC(P-18:1(11Z)/22:5(4Z,7Z,10Z,13Z,19Z)-O(16,17)); PC(P-18:1(11Z)/22:6(4Z,7Z,10Z,12E,16Z,19Z)-OH(14)); PC(P-18:1(11Z)/22:6(4Z,7Z,10Z,13E,15E,19Z)-OH(17)); PC(P-18:1(11Z)/22:6(4Z,7Z,11E,13Z,15E,19Z)-2OH(10S,17)); PC(P-18:1(11Z)/22:6(4Z,8Z,10Z,13Z,16Z,19Z)-OH(7)); PC(P-18:1(11Z)/22:6(5Z,7Z,10Z,13Z,16Z,19Z)-OH(4)); PC(P-18:1(11Z)/22:6(5Z,8E,10Z,13Z,15E,19Z)-2OH(7S, 17S)); PC(P-18:1(11Z)/5-iso PGF2VI); PC(P-18:1(11Z)/6 keto-PGF1alpha); PC(P-18:1(11Z)/LTE4); PC(P-18:1(11Z)/PGD1); PC(P-18:1(11Z)/PGD2); PC(P-18:1(11Z)/PGE1); PC(P-18:1(11Z)/PGE2); PC(P-18:1(11Z)/PGF1alpha); PC(P-18:1(11Z)/PGF2alpha); PC(P-18:1(11Z)/PGJ2); PC(P-18:1(11Z)/TXB2); PC(P-18:1(9Z)/18:1(12Z)-2OH(9,10)); PC(P-18:1(9Z)/18:1(12Z)-O(9S,10R)); PC(P-18:1(9Z)/18:1(9Z)-O(12,13)); PC(P-18:1(9Z)/18:2(10E,12Z)+=O(9)); PC(P-18:1(9Z)/18:2(9Z,11E)+=O(13)); PC(P-18:1(9Z)/18:3(10,12,15)-OH(9)); PC(P-18:1(9Z)/18:3(9,11,15)-OH(13)); PC(P-18:1(9Z)/20:3(5Z,11Z,14Z)-O(8,9)); PC(P-18:1(9Z)/20:3(5Z,8Z,11Z)-O(14R,15S)); PC(P-18:1(9Z)/20:3(5Z,8Z,14Z)-O(11S,12R)); PC(P-18:1(9Z)/20:3(6,8,11)-OH(5)); PC(P-18:1(9Z)/20:3(8Z,11Z,14Z)-2OH(5,6)); PC(P-18:1(9Z)/20:3(8Z,11Z,14Z)-O(5,6)); PC(P-18:1(9Z)/20:4(5E,8Z,12Z,14Z)-OH(11R)); PC(P-18:1(9Z)/20:4(5Z,7E,11Z,14Z)-OH(9)); PC(P-18:1(9Z)/20:4(5Z,8Z,10E,14Z)-OH(12S)); PC(P-18:1(9Z)/20:4(5Z,8Z,11Z,13E)+=O(15)); PC(P-18:1(9Z)/20:4(5Z,8Z,11Z,13E)-OH(15S)); PC(P-18:1(9Z)/20:4(5Z,8Z,11Z,14Z)-OH(16R)); PC(P-18:1(9Z)/20:4(5Z,8Z,11Z,14Z)-OH(17)); PC(P-18:1(9Z)/20:4(5Z,8Z,11Z,14Z)-OH(18R)); PC(P-18:1(9Z)/20:4(5Z,8Z,11Z,14Z)-OH(19S)); PC(P-18:1(9Z)/20:4(5Z,8Z,11Z,14Z)-OH(20)); PC(P-18:1(9Z)/20:4(6E,8Z,11Z,13E)-2OH(5S,15S)); PC(P-18:1(9Z)/20:4(6E,8Z,11Z,14Z)+=O(5)); PC(P-18:1(9Z)/20:4(6E,8Z,11Z,14Z)-OH(5S)); PC(P-18:1(9Z)/20:4(6Z,8E,10E,14Z)-2OH(5S,12R)); PC(P-18:1(9Z)/20:4(7E,9E,11Z,13E)-3OH(5S,6R,15S)); PC(P-18:1(9Z)/20:4(8Z,11Z,14Z,17Z)-2OH(5S,6R)); PC(P-18:1(9Z)/20:5(5Z,8Z,10E,14Z,17Z)-OH(12)); PC(P-18:1(9Z)/20:5(5Z,8Z,11Z,14Z,16E)-OH(18)); PC(P-18:1(9Z)/20:5(5Z,8Z,11Z,14Z,16E)-OH(18R)); PC(P-18:1(9Z)/20:5(6E,8Z,11Z,14Z,17Z)-OH(5)); PC(P-18:1(9Z)/20:5(7Z,9Z,11E,13E,17Z)-3OH(5,6,15)); PC(P-18:1(9Z)/22:5(4Z,7Z,10Z,13Z,19Z)-O(16,17)); PC(P-18:1(9Z)/22:6(4Z,7Z,10Z,12E,16Z,19Z)-OH(14)); PC(P-18:1(9Z)/22:6(4Z,7Z,10Z,13E,15E,19Z)-OH(17)); PC(P-18:1(9Z)/22:6(4Z,7Z,11E,13Z,15E,19Z)-2OH(10S,17)); PC(P-18:1(9Z)/22:6(4Z,8Z,10Z,13Z,16Z,19Z)-OH(7)); PC(P-18:1(9Z)/22:6(5Z,7Z,10Z,13Z,16Z,19Z)-OH(4)); PC(P-18:1(9Z)/22:6(5Z,8E,10Z,13Z,15E,19Z)-2OH(7S, 17S)); PC(P-18:1(9Z)/5-iso PGF2VI); PC(P-18:1(9Z)/6 keto-PGF1alpha); PC(P-18:1(9Z)/LTE4); PC(P-18:1(9Z)/PGD1); PC(P-18:1(9Z)/PGD2); PC(P-18:1(9Z)/PGE1); PC(P-18:1(9Z)/PGE2); PC(P-18:1(9Z)/PGF1alpha); PC(P-18:1(9Z)/PGF2alpha); PC(P-18:1(9Z)/PGJ2); PC(P-18:1(9Z)/TXB2); PC(PGD1/14:0); PC(PGD1/14:1(9Z)); PC(PGD1/16:0); PC(PGD1/16:1(9Z)); PC(PGD1/17:0); PC(PGD1/18:0); PC(PGD1/18:1(11Z)); PC(PGD1/18:1(9Z)); PC(PGD1/18:2(9Z,12Z)); PC(PGD1/18:3(6Z,9Z,12Z)); PC(PGD1/18:3(9Z,12Z,15Z)); PC(PGD1/18:4(6Z,9Z,12Z,15Z)); PC(PGD1/20:0); PC(PGD1/20:1(11Z)); PC(PGD1/20:2(11Z,14Z)); PC(PGD1/20:3(5Z,8Z,11Z)); PC(PGD1/20:3(8Z,11Z,14Z)); PC(PGD1/20:4(5Z,8Z,11Z,14Z)); PC(PGD1/20:4(8Z,11Z,14Z,17Z)); PC(PGD1/20:5(5Z,8Z,11Z,14Z,17Z)); PC(PGD1/22:0); PC(PGD1/22:1(13Z)); PC(PGD1/22:2(13Z,16Z)); PC(PGD1/22:3(10Z,13Z,16Z)); PC(PGD1/22:4(7Z,10Z,13Z,16Z)); PC(PGD1/22:5(4Z,7Z,10Z,13Z,16Z)); PC(PGD1/22:5(7Z,10Z,13Z,16Z,19Z)); PC(PGD1/22:6(4Z,7Z,10Z,13Z,16Z,19Z)); PC(PGD1/24:0); PC(PGD1/24:1(15Z)); PC(PGD1/2:0); PC(PGD1/DiMe(11,3)); PC(PGD1/DiMe(11,5)); PC(PGD1/DiMe(13,5)); PC(PGD1/DiMe(9,3)); PC(PGD1/DiMe(9,5)); PC(PGD1/P-16:0); PC(PGD1/P-18:0); PC(PGD1/P-18:1(11Z)); PC(PGD1/P-18:1(9Z)); PC(PGD2/14:0); PC(PGD2/14:1(9Z)); PC(PGD2/15:0); PC(PGD2/16:0); PC(PGD2/16:1(9Z)); PC(PGD2/17:0); PC(PGD2/18:0); PC(PGD2/18:1(11Z)); PC(PGD2/18:1(9Z)); PC(PGD2/18:2(9Z,12Z)); PC(PGD2/18:3(6Z,9Z,12Z)); PC(PGD2/18:3(9Z,12Z,15Z)); PC(PGD2/18:4(6Z,9Z,12Z,15Z)); PC(PGD2/20:0); PC(PGD2/20:1(11Z)); PC(PGD2/20:2(11Z,14Z)); PC(PGD2/20:3(5Z,8Z,11Z)); PC(PGD2/20:3(8Z,11Z,14Z)); PC(PGD2/20:4(5Z,8Z,11Z,14Z)); PC(PGD2/20:4(8Z,11Z,14Z,17Z)); PC(PGD2/20:5(5Z,8Z,11Z,14Z,17Z)); PC(PGD2/22:0); PC(PGD2/22:1(13Z)); PC(PGD2/22:2(13Z,16Z)); PC(PGD2/22:3(10Z,13Z,16Z)); PC(PGD2/22:4(7Z,10Z,13Z,16Z)); PC(PGD2/22:5(4Z,7Z,10Z,13Z,16Z)); PC(PGD2/22:5(7Z,10Z,13Z,16Z,19Z)); PC(PGD2/22:6(4Z,7Z,10Z,13Z,16Z,19Z)); PC(PGD2/24:0); PC(PGD2/24:1(15Z)); PC(PGD2/2:0); PC(PGD2/DiMe(11,3)); PC(PGD2/DiMe(11,5)); PC(PGD2/DiMe(13,5)); PC(PGD2/DiMe(9,3)); PC(PGD2/DiMe(9,5)); PC(PGD2/P-16:0); PC(PGD2/P-18:0); PC(PGD2/P-18:1(11Z)); PC(PGD2/P-18:1(9Z)); PC(PGE1/14:0); PC(PGE1/14:1(9Z)); PC(PGE1/15:0); PC(PGE1/16:0); PC(PGE1/16:1(9Z)); PC(PGE1/17:0); PC(PGE1/18:0); PC(PGE1/18:1(11Z)); PC(PGE1/18:1(9Z)); PC(PGE1/18:2(9Z,12Z)); PC(PGE1/18:3(6Z,9Z,12Z)); PC(PGE1/18:3(9Z,12Z,15Z)); PC(PGE1/18:4(6Z,9Z,12Z,15Z)); PC(PGE1/20:0); PC(PGE1/20:1(11Z)); PC(PGE1/20:2(11Z,14Z)); PC(PGE1/20:3(5Z,8Z,11Z)); PC(PGE1/20:3(8Z,11Z,14Z)); PC(PGE1/20:4(5Z,8Z,11Z,14Z)); PC(PGE1/20:4(8Z,11Z,14Z,17Z)); PC(PGE1/20:5(5Z,8Z,11Z,14Z,17Z)); PC(PGE1/22:0); PC(PGE1/22:1(13Z)); PC(PGE1/22:2(13Z,16Z)); PC(PGE1/22:3(10Z,13Z,16Z)); PC(PGE1/22:4(7Z,10Z,13Z,16Z)); PC(PGE1/22:5(4Z,7Z,10Z,13Z,16Z)); PC(PGE1/22:5(7Z,10Z,13Z,16Z,19Z)); PC(PGE1/22:6(4Z,7Z,10Z,13Z,16Z,19Z)); PC(PGE1/24:0); PC(PGE1/24:1(15Z)); PC(PGE1/2:0); PC(PGE1/DiMe(11,3)); PC(PGE1/DiMe(11,5)); PC(PGE1/DiMe(13,5)); PC(PGE1/DiMe(9,3)); PC(PGE1/DiMe(9,5)); PC(PGE1/P-16:0); PC(PGE1/P-18:0); PC(PGE1/P-18:1(11Z)); PC(PGE1/P-18:1(9Z)); PC(PGE2/14:0); PC(PGE2/14:1(9Z)); PC(PGE2/15:0); PC(PGE2/16:0); PC(PGE2/16:1(9Z)); PC(PGE2/17:0); PC(PGE2/18:0); PC(PGE2/18:1(11Z)); PC(PGE2/18:1(9Z)); PC(PGE2/18:2(9Z,12Z)); PC(PGE2/18:3(6Z,9Z,12Z)); PC(PGE2/18:3(9Z,12Z,15Z)); PC(PGE2/18:4(6Z,9Z,12Z,15Z)); PC(PGE2/20:0); PC(PGE2/20:1(11Z)); PC(PGE2/20:2(11Z,14Z)); PC(PGE2/20:3(5Z,8Z,11Z)); PC(PGE2/20:3(8Z,11Z,14Z)); PC(PGE2/20:4(5Z,8Z,11Z,14Z)); PC(PGE2/20:4(8Z,11Z,14Z,17Z)); PC(PGE2/20:5(5Z,8Z,11Z,14Z,17Z)); PC(PGE2/22:0); PC(PGE2/22:1(13Z)); PC(PGE2/22:2(13Z,16Z)); PC(PGE2/22:3(10Z,13Z,16Z)); PC(PGE2/22:4(7Z,10Z,13Z,16Z)); PC(PGE2/22:5(4Z,7Z,10Z,13Z,16Z)); PC(PGE2/22:5(7Z,10Z,13Z,16Z,19Z)); PC(PGE2/22:6(4Z,7Z,10Z,13Z,16Z,19Z)); PC(PGE2/24:0); PC(PGE2/24:1(15Z)); PC(PGE2/2:0); PC(PGE2/DiMe(11,3)); PC(PGE2/DiMe(11,5)); PC(PGE2/DiMe(13,5)); PC(PGE2/DiMe(9,3)); PC(PGE2/DiMe(9,5)); PC(PGE2/P-16:0); PC(PGE2/P-18:0); PC(PGE2/P-18:1(11Z)); PC(PGE2/P-18:1(9Z)); PC(PGF1alpha/14:0); PC(PGF1alpha/14:1(9Z)); PC(PGF1alpha/15:0); PC(PGF1alpha/16:0); PC(PGF1alpha/16:1(9Z)); PC(PGF1alpha/17:0); PC(PGF1alpha/18:0); PC(PGF1alpha/18:1(11Z)); PC(PGF1alpha/18:1(9Z)); PC(PGF1alpha/18:2(9Z,12Z)); PC(PGF1alpha/18:3(6Z,9Z,12Z)); PC(PGF1alpha/18:3(9Z,12Z,15Z)); PC(PGF1alpha/18:4(6Z,9Z,12Z,15Z)); PC(PGF1alpha/20:0); PC(PGF1alpha/20:1(11Z)); PC(PGF1alpha/20:2(11Z,14Z)); PC(PGF1alpha/20:3(5Z,8Z,11Z)); PC(PGF1alpha/20:3(8Z,11Z,14Z)); PC(PGF1alpha/20:4(5Z,8Z,11Z,14Z)); PC(PGF1alpha/20:4(8Z,11Z,14Z,17Z)); PC(PGF1alpha/20:5(5Z,8Z,11Z,14Z,17Z)); PC(PGF1alpha/22:0); PC(PGF1alpha/22:1(13Z)); PC(PGF1alpha/22:2(13Z,16Z)); PC(PGF1alpha/22:3(10Z,13Z,16Z)); PC(PGF1alpha/22:4(7Z,10Z,13Z,16Z)); PC(PGF1alpha/22:5(4Z,7Z,10Z,13Z,16Z)); PC(PGF1alpha/22:5(7Z,10Z,13Z,16Z,19Z)); PC(PGF1alpha/22:6(4Z,7Z,10Z,13Z,16Z,19Z)); PC(PGF1alpha/24:0); PC(PGF1alpha/24:1(15Z)); PC(PGF1alpha/2:0); PC(PGF1alpha/DiMe(11,3)); PC(PGF1alpha/DiMe(11,5)); PC(PGF1alpha/DiMe(13,5)); PC(PGF1alpha/DiMe(9,3)); PC(PGF1alpha/DiMe(9,5)); PC(PGF1alpha/P-16:0); PC(PGF1alpha/P-18:0); PC(PGF1alpha/P-18:1(11Z)); PC(PGF1alpha/P-18:1(9Z)); PC(PGF2alpha/14:0); PC(PGF2alpha/14:1(9Z)); PC(PGF2alpha/15:0); PC(PGF2alpha/16:0); PC(PGF2alpha/16:1(9Z)); PC(PGF2alpha/17:0); PC(PGF2alpha/18:0); PC(PGF2alpha/18:1(11Z)); PC(PGF2alpha/18:1(9Z)); PC(PGF2alpha/18:2(9Z,12Z)); PC(PGF2alpha/18:3(6Z,9Z,12Z)); PC(PGF2alpha/18:3(9Z,12Z,15Z)); PC(PGF2alpha/18:4(6Z,9Z,12Z,15Z)); PC(PGF2alpha/20:0); PC(PGF2alpha/20:1(11Z)); PC(PGF2alpha/20:2(11Z,14Z)); PC(PGF2alpha/20:3(5Z,8Z,11Z)); PC(PGF2alpha/20:3(8Z,11Z,14Z)); PC(PGF2alpha/20:4(5Z,8Z,11Z,14Z)); PC(PGF2alpha/20:4(8Z,11Z,14Z,17Z)); PC(PGF2alpha/20:5(5Z,8Z,11Z,14Z,17Z)); PC(PGF2alpha/22:0); PC(PGF2alpha/22:1(13Z)); PC(PGF2alpha/22:2(13Z,16Z)); PC(PGF2alpha/22:3(10Z,13Z,16Z)); PC(PGF2alpha/22:4(7Z,10Z,13Z,16Z)); PC(PGF2alpha/22:5(4Z,7Z,10Z,13Z,16Z)); PC(PGF2alpha/22:5(7Z,10Z,13Z,16Z,19Z)); PC(PGF2alpha/22:6(4Z,7Z,10Z,13Z,16Z,19Z)); PC(PGF2alpha/24:0); PC(PGF2alpha/24:1(15Z)); PC(PGF2alpha/2:0); PC(PGF2alpha/DiMe(11,3)); PC(PGF2alpha/DiMe(11,5)); PC(PGF2alpha/DiMe(13,5)); PC(PGF2alpha/DiMe(9,3)); PC(PGF2alpha/DiMe(9,5)); PC(PGF2alpha/P-16:0); PC(PGF2alpha/P-18:0); PC(PGF2alpha/P-18:1(11Z)); PC(PGF2alpha/P-18:1(9Z)); PC(PGJ2/14:0); PC(PGJ2/14:1(9Z)); PC(PGJ2/15:0); PC(PGJ2/16:0); PC(PGJ2/16:1(9Z)); PC(PGJ2/17:0); PC(PGJ2/18:0); PC(PGJ2/18:1(11Z)); PC(PGJ2/18:1(9Z)); PC(PGJ2/18:2(9Z,12Z)); PC(PGJ2/18:3(6Z,9Z,12Z)); PC(PGJ2/18:3(9Z,12Z,15Z)); PC(PGJ2/18:4(6Z,9Z,12Z,15Z)); PC(PGJ2/20:0); PC(PGJ2/20:1(11Z)); PC(PGJ2/20:2(11Z,14Z)); PC(PGJ2/20:3(5Z,8Z,11Z)); PC(PGJ2/20:3(8Z,11Z,14Z)); PC(PGJ2/20:4(5Z,8Z,11Z,14Z)); PC(PGJ2/20:4(8Z,11Z,14Z,17Z)); PC(PGJ2/20:5(5Z,8Z,11Z,14Z,17Z)); PC(PGJ2/22:0); PC(PGJ2/22:1(13Z)); PC(PGJ2/22:2(13Z,16Z)); PC(PGJ2/22:3(10Z,13Z,16Z)); PC(PGJ2/22:4(7Z,10Z,13Z,16Z)); PC(PGJ2/22:5(4Z,7Z,10Z,13Z,16Z)); PC(PGJ2/22:5(7Z,10Z,13Z,16Z,19Z)); PC(PGJ2/22:6(4Z,7Z,10Z,13Z,16Z,19Z)); PC(PGJ2/24:0); PC(PGJ2/24:1(15Z)); PC(PGJ2/2:0); PC(PGJ2/DiMe(11,3)); PC(PGJ2/DiMe(11,5)); PC(PGJ2/DiMe(13,5)); PC(PGJ2/DiMe(9,3)); PC(PGJ2/DiMe(9,5)); PC(PGJ2/P-16:0); PC(PGJ2/P-18:0); PC(PGJ2/P-18:1(11Z)); PC(PGJ2/P-18:1(9Z)); PC(TXB2/14:0); PC(TXB2/14:1(9Z)); PC(TXB2/15:0); PC(TXB2/16:0); PC(TXB2/16:1(9Z)); PC(TXB2/17:0); PC(TXB2/18:0); PC(TXB2/18:1(11Z)); PC(TXB2/18:1(9Z)); PC(TXB2/18:2(9Z,12Z)); PC(TXB2/18:3(6Z,9Z,12Z)); PC(TXB2/18:3(9Z,12Z,15Z)); PC(TXB2/18:4(6Z,9Z,12Z,15Z)); PC(TXB2/20:0); PC(TXB2/20:1(11Z)); PC(TXB2/20:2(11Z,14Z)); PC(TXB2/20:3(5Z,8Z,11Z)); PC(TXB2/20:3(8Z,11Z,14Z)); PC(TXB2/20:4(5Z,8Z,11Z,14Z)); PC(TXB2/20:4(8Z,11Z,14Z,17Z)); PC(TXB2/20:5(5Z,8Z,11Z,14Z,17Z)); PC(TXB2/22:0); PC(TXB2/22:1(13Z)); PC(TXB2/22:2(13Z,16Z)); PC(TXB2/22:3(10Z,13Z,16Z)); PC(TXB2/22:4(7Z,10Z,13Z,16Z))

Protein: Probable phospholipid-transporting ATPase IF (gene ATP11B, UniProt Q9Y2G3, HMDBP01485, locus 3q27); also called ATPase IR, ATPase class VI type 11B (part 11 of 22)